# Carbon metabolism - Clostridium argentinense
KEGG pathway carg01200
Organism: Clostridium argentinense (Prokaryotes > Bacteria > Clostridia > Clostridium)
Genes are placed on KEGG's reference pathway by orthology. The organism may not use every step.
Class: Pathway map

Glycolysis, core module involving three-carbon compounds (module M00002, complete in this genome)
1) Glycerone phosphate <=> D-Glyceraldehyde 3-phosphate. D-Glyceraldehyde 3-phosphate <=> Glycerone phosphate (R01015, EC 5.3.1.1). Catalysed by triosephosphate isomerase (TIM): RSJ17_15185.
2) D-Glyceraldehyde 3-phosphate <=> 3-Phospho-D-glyceroyl phosphate. D-Glyceraldehyde 3-phosphate + Orthophosphate + NAD+ <=> 3-Phospho-D-glyceroyl phosphate + NADH + H+ (R01061, EC 1.2.1.12, 1.2.1.59). Catalysed by glyceraldehyde 3-phosphate dehydrogenase (phosphorylating): RSJ17_15195; glyceraldehyde-3-phosphate dehydrogenase (NAD(P)+) (phosphorylating): RSJ17_03390. Alternatively: D-Glyceraldehyde 3-phosphate + Orthophosphate + NADP+ <=> 3-Phospho-D-glyceroyl phosphate + NADPH + H+ (R01063, EC 1.2.1.59). Catalysed by glyceraldehyde-3-phosphate dehydrogenase (NAD(P)+) (phosphorylating): RSJ17_03390.
3) 3-Phospho-D-glyceroyl phosphate <=> 3-Phospho-D-glycerate. ATP + 3-Phospho-D-glycerate <=> ADP + 3-Phospho-D-glyceroyl phosphate (R01512, EC 2.7.2.3). Catalysed by phosphoglycerate kinase: RSJ17_15190.
4) 3-Phospho-D-glycerate <=> 2-Phospho-D-glycerate. 2-Phospho-D-glycerate <=> 3-Phospho-D-glycerate (R01518, EC 5.4.2.11, 5.4.2.12). Catalysed by 2,3-bisphosphoglycerate-dependent phosphoglycerate mutase: RSJ17_04520; 2,3-bisphosphoglycerate-independent phosphoglycerate mutase: RSJ17_15180.
5) 2-Phospho-D-glycerate <=> Phosphoenolpyruvate. 2-Phospho-D-glycerate <=> Phosphoenolpyruvate + H2O (R00658, EC 4.2.1.11). Catalysed by enolase 1/2/3: RSJ17_15175.
6) Phosphoenolpyruvate => Pyruvate. ATP + Pyruvate <=> ADP + Phosphoenolpyruvate (R00200, EC 2.7.1.40). Catalysed by pyruvate kinase: RSJ17_17940.

Glycine cleavage system (module M00621, complete in this genome)
1) Glycine + Lipoylprotein <=> [Protein]-S8-aminomethyldihydrolipoyllysine + CO2 (R03425, EC 1.4.4.2). Catalysed by glycine cleavage system P protein (glycine dehydrogenase) subunit 1: RSJ17_08740; glycine cleavage system P protein (glycine dehydrogenase) subunit 2: RSJ17_08745.
2) [Protein]-S8-aminomethyldihydrolipoyllysine + Tetrahydrofolate <=> Dihydrolipoylprotein + 5,10-Methylenetetrahydrofolate + Ammonia (R04125, EC 2.1.2.10). Catalysed by glycine cleavage system T protein (aminomethyltransferase): RSJ17_08730.
3) Dihydrolipoylprotein => Lipoylprotein. Dihydrolipoylprotein + NAD+ <=> Lipoylprotein + NADH + H+ (R03815, EC 1.8.1.4). Catalysed by dihydrolipoyl dehydrogenase: RSJ17_08750.
4) From the substrate of step 2: Glycine + Tetrahydrofolate => Ammonia + 5,10-Methylenetetrahydrofolate. Glycine + Tetrahydrofolate + NAD+ <=> 5,10-Methylenetetrahydrofolate + Ammonia + CO2 + NADH + H+ (R01221, EC 1.4.1.27). Catalysed by glycine cleavage system P protein (glycine dehydrogenase) subunit 1: RSJ17_08740; glycine cleavage system P protein (glycine dehydrogenase) subunit 2: RSJ17_08745; dihydrolipoyl dehydrogenase: RSJ17_08750; glycine cleavage system T protein (aminomethyltransferase): RSJ17_08730; glycine cleavage system H protein: RSJ17_08735.

Pyruvate oxidation, pyruvate => acetyl-CoA (module M00307, complete in this genome)
1) Pyruvate + Thiamin diphosphate => 2-(alpha-Hydroxyethyl)thiamine diphosphate. Reaction R00014. No gene is listed for this step.
2) 2-(alpha-Hydroxyethyl)thiamine diphosphate + Enzyme N6-(lipoyl)lysine => [Dihydrolipoyllysine-residue acetyltransferase] S-acetyldihydrolipoyllysine + Thiamin diphosphate. Reaction R03270. No gene is listed for this step.
3) [Dihydrolipoyllysine-residue acetyltransferase] S-acetyldihydrolipoyllysine => Acetyl-CoA + Enzyme N6-(dihydrolipoyl)lysine. Reaction R02569. No gene is listed for this step.
  Alternative to steps 1-3: Pyruvate => Acetyl-CoA. Pyruvate + CoA + NAD+ <=> Acetyl-CoA + CO2 + NADH + H+ (R00209, EC 1.2.1.104). Catalysed by dihydrolipoyl dehydrogenase: RSJ17_08750. Alternatively: 2 Reduced ferredoxin + Acetyl-CoA + CO2 + 2 H+ <=> 2 Oxidized ferredoxin + Pyruvate + CoA (R01196, EC 1.2.7.1, 1.2.7.11). Catalysed by pyruvate ferredoxin oxidoreductase alpha subunit: porA (RSJ17_19505); pyruvate ferredoxin oxidoreductase beta subunit: RSJ17_19500; pyruvate ferredoxin oxidoreductase delta subunit: RSJ17_19510; pyruvate ferredoxin oxidoreductase gamma subunit: RSJ17_19515; 2-oxoglutarate/2-oxoacid ferredoxin oxidoreductase subunit alpha: RSJ17_04005; 2-oxoglutarate/2-oxoacid ferredoxin oxidoreductase subunit beta: RSJ17_04010; pyruvate-ferredoxin/flavodoxin oxidoreductase: RSJ17_13010, RSJ17_16200. Alternatively: Pyruvate + CoA + Oxidized flavodoxin <=> Acetyl-CoA + CO2 + Reduced flavodoxin (R10866, EC 1.2.8.1). Catalysed by pyruvate-ferredoxin/flavodoxin oxidoreductase: RSJ17_13010, RSJ17_16200.
4) Enzyme N6-(dihydrolipoyl)lysine => Enzyme N6-(lipoyl)lysine. Enzyme N6-(dihydrolipoyl)lysine + NAD+ <=> Enzyme N6-(lipoyl)lysine + NADH + H+ (R07618, EC 1.8.1.4). Catalysed by dihydrolipoyl dehydrogenase: RSJ17_08750.

Cysteine biosynthesis, serine => cysteine (module M00021, complete in this genome)
1) L-Serine => O-Acetyl-L-serine. L-Serine + Acetyl-CoA <=> O-Acetyl-L-serine + CoA (R00586, EC 2.3.1.30). Catalysed by serine O-acetyltransferase: RSJ17_07465.
2) O-Acetyl-L-serine + Hydrogen sulfide => L-Cysteine. O-Acetyl-L-serine + Hydrogen sulfide <=> L-Cysteine + Acetate (R00897, EC 2.5.1.47). Catalysed by cysteine synthase: RSJ17_07470, RSJ17_16680.

Phosphate acetyltransferase-acetate kinase pathway, acetyl-CoA => acetate (module M00579, complete in this genome)
1) Acetyl-CoA <=> Acetyl phosphate. Acetyl-CoA + Orthophosphate <=> CoA + Acetyl phosphate (R00230, EC 2.3.1.8). Catalysed by phosphate acetyltransferase: RSJ17_14830; putative phosphotransacetylase: RSJ17_13560.
2) Acetyl phosphate <=> Acetate. ATP + Acetate <=> ADP + Acetyl phosphate (R00315, EC 2.7.2.1). Catalysed by acetate kinase: RSJ17_14825.

Glycolysis (Embden-Meyerhof pathway), glucose => pyruvate (module M00001, partly present)
1) alpha-D-Glucose => alpha-D-Glucose 6-phosphate. Reaction R01786 or R02189 or R09085. No gene is listed for this step.
2) alpha-D-Glucose 6-phosphate <=> D-Fructose 6-phosphate (R13199, EC 5.3.1.9). Catalysed by glucose-6-phosphate isomerase: RSJ17_19725.
3) D-Fructose 6-phosphate => D-Fructose 1,6-bisphosphate. ATP + D-Fructose 6-phosphate <=> ADP + D-Fructose 1,6-bisphosphate (R00756, EC 2.7.1.11). Catalysed by 6-phosphofructokinase 1: RSJ17_17945; ATP-dependent phosphofructokinase / diphosphate-dependent phosphofructokinase: RSJ17_11895.
4) D-Fructose 1,6-bisphosphate <=> Glycerone phosphate + D-Glyceraldehyde 3-phosphate (R01068, EC 4.1.2.13). Catalysed by fructose-bisphosphate aldolase, class II: RSJ17_15465.
5) Glycerone phosphate <=> D-Glyceraldehyde 3-phosphate. Reaction R01015 (RSJ17_15185), as in step 1 of module M00002.
6) D-Glyceraldehyde 3-phosphate <=> 3-Phospho-D-glyceroyl phosphate. Reaction R01061 (RSJ17_15195, RSJ17_03390), as in step 2 of module M00002. Alternatively: Reaction R01063 (RSJ17_03390), as in step 2 of module M00002.
7) 3-Phospho-D-glyceroyl phosphate <=> 3-Phospho-D-glycerate. Reaction R01512 (RSJ17_15190), as in step 3 of module M00002.
8) 3-Phospho-D-glycerate <=> 2-Phospho-D-glycerate. Reaction R01518 (RSJ17_04520, RSJ17_15180), as in step 4 of module M00002.
9) 2-Phospho-D-glycerate <=> Phosphoenolpyruvate. Reaction R00658 (RSJ17_15175), as in step 5 of module M00002.
10) Phosphoenolpyruvate => Pyruvate. Reaction R00200 (RSJ17_17940), as in step 6 of module M00002.

Reductive pentose phosphate cycle (Calvin cycle) (module M00165, partly present)
1) CO2 + D-Ribulose 1,5-bisphosphate => 3-Phospho-D-glycerate. Reaction R00024. No gene is listed for this step.
2) 3-Phospho-D-glycerate <=> 3-Phospho-D-glyceroyl phosphate. Reaction R01512 (RSJ17_15190), as in step 3 of module M00002.
3) 3-Phospho-D-glyceroyl phosphate <=> D-Glyceraldehyde 3-phosphate. Reaction R01061 (RSJ17_15195, RSJ17_03390), as in step 2 of module M00002. Alternatively: Reaction R01063 (RSJ17_03390), as in step 2 of module M00002.
4) D-Glyceraldehyde 3-phosphate <=> Glycerone phosphate. Reaction R01015 (RSJ17_15185), as in step 1 of module M00002.
5) D-Glyceraldehyde 3-phosphate + Glycerone phosphate <=> D-Fructose 1,6-bisphosphate. Reaction R01068 (RSJ17_15465), as in step 4 of module M00001.
6) D-Fructose 1,6-bisphosphate => D-Fructose 6-phosphate. Reaction R00762. No gene is listed for this step.
7) D-Fructose 6-phosphate + D-Glyceraldehyde 3-phosphate <=> D-Erythrose 4-phosphate + D-Xylulose 5-phosphate (R01067, EC 2.2.1.1). Catalysed by transketolase: RSJ17_05580, RSJ17_05585, RSJ17_09735, RSJ17_09740.
8) D-Erythrose 4-phosphate + Glycerone phosphate => Sedoheptulose 1,7-bisphosphate. Sedoheptulose 1,7-bisphosphate <=> Glycerone phosphate + D-Erythrose 4-phosphate (R01829, EC 4.1.2.13). Catalysed by fructose-bisphosphate aldolase, class II: RSJ17_15465.
9) From the product of step 7: D-Erythrose 4-phosphate + D-Fructose 6-phosphate <=> Sedoheptulose 7-phosphate + D-Glyceraldehyde 3-phosphate. Reaction R08575. No gene is listed for this step.
10) From the product of step 8: Sedoheptulose 1,7-bisphosphate => Sedoheptulose 7-phosphate. Reaction R01845. No gene is listed for this step.
11) Sedoheptulose 7-phosphate + D-Glyceraldehyde 3-phosphate <=> D-Ribose 5-phosphate + D-Xylulose 5-phosphate (R01641, EC 2.2.1.1). Catalysed by transketolase: RSJ17_05580, RSJ17_05585, RSJ17_09735, RSJ17_09740.
12) D-Ribose 5-phosphate <=> D-Ribulose 5-phosphate (R01056, EC 5.3.1.6). Catalysed by ribose 5-phosphate isomerase A: RSJ17_06475; ribose 5-phosphate isomerase B: RSJ17_21195.
13) From the product of step 11: D-Xylulose 5-phosphate <=> D-Ribulose 5-phosphate. D-Ribulose 5-phosphate <=> D-Xylulose 5-phosphate (R01529, EC 5.1.3.1). Catalysed by ribulose-phosphate 3-epimerase: RSJ17_09065.
14) D-Ribulose 5-phosphate => D-Ribulose 1,5-bisphosphate. Reaction R01523. No gene is listed for this step.

Further reactions
  Acetyl-CoA => Malonyl-CoA. ATP + Acetyl-CoA + HCO3- <=> ADP + Orthophosphate + Malonyl-CoA (R00742, EC 6.4.1.2). Catalysed by acetyl-CoA carboxylase, biotin carboxylase subunit: RSJ17_01830; acetyl-CoA carboxylase carboxyl transferase subunit alpha: RSJ17_01840; acetyl-CoA carboxylase carboxyl transferase subunit beta: RSJ17_01835; acetyl-CoA carboxylase biotin carboxyl carrier protein: RSJ17_01820.
  Fumarate <=> (S)-Malate. (S)-Malate <=> Fumarate + H2O (R01082, EC 4.2.1.2). Catalysed by fumarate hydratase subunit alpha: RSJ17_03860; fumarate hydratase subunit beta: RSJ17_03865.
  Crotonoyl-CoA <=> (S)-3-Hydroxybutanoyl-CoA. (S)-3-Hydroxybutanoyl-CoA <=> Crotonoyl-CoA + H2O (R03026, EC 4.2.1.150). Catalysed by short-chain-enoyl-CoA hydratase: RSJ17_19865.
  Acetoacetyl-CoA <=> Acetyl-CoA. 2 Acetyl-CoA <=> CoA + Acetoacetyl-CoA (R00238, EC 2.3.1.9). Catalysed by acetyl-CoA C-acetyltransferase: RSJ17_07515.
  (R)-3-Hydroxybutanoyl-CoA <=> Crotonoyl-CoA. (R)-3-Hydroxybutanoyl-CoA <=> Crotonoyl-CoA + H2O (R03027, EC 4.2.1.55). Catalysed by 3-hydroxybutyryl-CoA dehydratase: RSJ17_19045.
  Pyruvate => Phosphoenolpyruvate. ATP + Pyruvate + Orthophosphate <=> AMP + Phosphoenolpyruvate + Diphosphate (R00206, EC 2.7.9.1). Catalysed by pyruvate, orthophosphate dikinase: RSJ17_13910.
  Succinyl-CoA <=> 2-Oxoglutarate. 2 Reduced ferredoxin + Succinyl-CoA + CO2 + 2 H+ <=> 2 Oxidized ferredoxin + 2-Oxoglutarate + CoA (R01197, EC 1.2.7.11, 1.2.7.3). Catalysed by 2-oxoglutarate/2-oxoacid ferredoxin oxidoreductase subunit alpha: RSJ17_04005; 2-oxoglutarate/2-oxoacid ferredoxin oxidoreductase subunit beta: RSJ17_04010; 2-oxoglutarate ferredoxin oxidoreductase subunit delta: RSJ17_04000; 2-oxoglutarate ferredoxin oxidoreductase subunit gamma: RSJ17_04015.
  Glycine => L-Serine. 5,10-Methylenetetrahydrofolate + Glycine + H2O <=> Tetrahydrofolate + L-Serine (R00945, EC 2.1.2.1). Catalysed by glycine hydroxymethyltransferase: RSJ17_08665.
  (S)-Malate <=> Pyruvate. (S)-Malate + NAD+ <=> Pyruvate + CO2 + NADH + H+ (R00214, EC 1.1.1.38). Catalysed by malate dehydrogenase (oxaloacetate-decarboxylating): RSJ17_13635.
  CO2 <=> CO. CO + H2O + 2 Oxidized ferredoxin <=> CO2 + 2 Reduced ferredoxin + 2 H+ (R07157, EC 1.2.7.4). Catalysed by anaerobic carbon-monoxide dehydrogenase iron sulfur subunit: RSJ17_07125; anaerobic carbon-monoxide dehydrogenase catalytic subunit: RSJ17_07130, RSJ17_07755.
  Formate + Tetrahydrofolate => 10-Formyltetrahydrofolate. Tetrahydrofolate + Formate + ATP <=> ADP + Orthophosphate + 10-Formyltetrahydrofolate (R00943, EC 6.3.4.3). Catalysed by formate--tetrahydrofolate ligase: RSJ17_03275.
  10-Formyltetrahydrofolate => 5,10-Methenyltetrahydrofolate. 5,10-Methenyltetrahydrofolate + H2O <=> 10-Formyltetrahydrofolate + H+ (R01655, EC 3.5.4.9). Catalysed by methylenetetrahydrofolate dehydrogenase (NADP+) / methenyltetrahydrofolate cyclohydrolase: RSJ17_12350; methenyltetrahydrofolate cyclohydrolase: RSJ17_08210.
  5,10-Methenyltetrahydrofolate => 5,10-Methylenetetrahydrofolate. 5,10-Methylenetetrahydrofolate + NADP+ <=> 5,10-Methenyltetrahydrofolate + NADPH (R01220, EC 1.5.1.5). Catalysed by methylenetetrahydrofolate dehydrogenase (NADP+) / methenyltetrahydrofolate cyclohydrolase: RSJ17_12350.
  Propanoyl-CoA => Propenoyl-CoA. Electron-transferring flavoprotein + Propanoyl-CoA <=> Reduced electron-transferring flavoprotein + Propenoyl-CoA (R04432, EC 1.3.8.1). Catalysed by butyryl-CoA dehydrogenase: RSJ17_19860.
  Dimethylamine => 2-(Methylthio)ethanesulfonate. Dimethylamine + Coenzyme M <=> 2-(Methylthio)ethanesulfonate + Methylamine (R09999, EC 2.1.1.247, 2.1.1.249). Catalysed by dimethylamine corrinoid protein: RSJ17_10620.
  Oxaloacetate => Phosphoenolpyruvate. ATP + Oxaloacetate <=> ADP + Phosphoenolpyruvate + CO2 (R00341, EC 4.1.1.49). Catalysed by phosphoenolpyruvate carboxykinase (ATP): RSJ17_09540.
  3-Phospho-D-glycerate => 3-Phosphonooxypyruvate. 3-Phospho-D-glycerate + NAD+ <=> 3-Phosphonooxypyruvate + NADH + H+ (R01513, EC 1.1.1.95). Catalysed by D-3-phosphoglycerate dehydrogenase / 2-oxoglutarate reductase: RSJ17_01000.
  D-Ribose 5-phosphate <=> 5-Phospho-alpha-D-ribose 1-diphosphate. ATP + D-Ribose 5-phosphate <=> AMP + 5-Phospho-alpha-D-ribose 1-diphosphate (R01049, EC 2.7.6.1). Catalysed by ribose-phosphate pyrophosphokinase: RSJ17_03125, RSJ17_20875.
  L-Glutamate => L-threo-3-Methylaspartate. L-threo-3-Methylaspartate <=> L-Glutamate (R00262, EC 5.4.99.1). Catalysed by methylaspartate mutase sigma subunit: RSJ17_03840; methylaspartate mutase epsilon subunit: RSJ17_03850.
  L-threo-3-Methylaspartate => Mesaconate. L-threo-3-Methylaspartate <=> Mesaconate + Ammonia (R03696, EC 4.3.1.2). Catalysed by methylaspartate ammonia-lyase: RSJ17_03855.
  Butanoyl-CoA => Crotonoyl-CoA. Butanoyl-CoA + FAD <=> FADH2 + Crotonoyl-CoA (R01175, EC 1.3.8.1). Catalysed by butyryl-CoA dehydrogenase: RSJ17_19860.
  (S)-3-Hydroxybutanoyl-CoA <=> Acetoacetyl-CoA. (S)-3-Hydroxybutanoyl-CoA + NADP+ <=> Acetoacetyl-CoA + NADPH + H+ (R01976, EC 1.1.1.157). Catalysed by 3-hydroxybutyryl-CoA dehydrogenase: RSJ17_19845.
  D-Glyceraldehyde 3-phosphate => 3-Phospho-D-glycerate. D-Glyceraldehyde 3-phosphate + NADP+ + H2O <=> 3-Phospho-D-glycerate + NADPH + H+ (R01058, EC 1.2.1.9). Catalysed by glyceraldehyde-3-phosphate dehydrogenase (NADP+): RSJ17_09610.
  2-Oxoglutarate => Succinyl-CoA. 2-Oxoglutarate + CoA + NAD+ <=> Succinyl-CoA + CO2 + NADH + H+ (R08549, EC 1.2.1.105). Catalysed by dihydrolipoyl dehydrogenase: RSJ17_08750.
  alpha-D-Glucose 6-phosphate <=> beta-D-Fructose 6-phosphate (R02740, EC 5.3.1.9). Catalysed by glucose-6-phosphate isomerase: RSJ17_19725.
  L-Serine => Ammonia + Pyruvate. L-Serine <=> Pyruvate + Ammonia (R00220, EC 4.3.1.17, 4.3.1.19). Catalysed by L-serine dehydratase: RSJ17_15440, RSJ17_15445; threonine dehydratase: RSJ17_03525.
  Ammonia => Carbamoyl phosphate. ATP + Ammonia + HCO3- <=> ADP + Carbamoyl phosphate + H2O (R00150, EC 2.7.2.2). Catalysed by carbamate kinase: RSJ17_00725, RSJ17_06335, RSJ17_17075, RSJ17_18470.
  Formaldehyde => Formate. S-(Hydroxymethyl)glutathione + NAD+ <=> S-Formylglutathione + NADH + H+ (R06983, EC 1.1.1.284). Catalysed by S-(hydroxymethyl)glutathione dehydrogenase / alcohol dehydrogenase: RSJ17_17045.

Modules complete in this genome
  Cysteine biosynthesis, serine => cysteine (M00021)
  Glycolysis, core module involving three-carbon compounds (M00002)
  PRPP biosynthesis, ribose-5P => PRPP (M00005)
  Glycine cleavage system (M00621)
  Phosphate acetyltransferase-acetate kinase pathway, acetyl-CoA => acetate (M00579)
  Pyruvate oxidation, pyruvate => acetyl-CoA (M00307)
